A KEGG organism pathway
Organism: Aspergillus chevalieri (Eukaryotes > Fungi > Ascomycetes > Eurotiomycetes)
Derived from the reference map by orthology, which does not show that the pathway is active here.
Only part of this genome's gene assignments is listed here.

## Reaction sequence 1
1. ADP => dADP. dADP + Thioredoxin disulfide + H2O <=> Thioredoxin + ADP (R02017, EC 1.17.4.1). Catalysed by ribonucleoside-diphosphate reductase subunit M1: RNR1 (ACHE_20567A); ribonucleoside-diphosphate reductase subunit M2: RNR2 (ACHE_41261A).
2. dADP <=> dATP. ATP + dADP <=> ADP + dATP (R01137, EC 2.7.4.6). Catalysed by nucleoside-diphosphate kinase: NDK1 (ACHE_50692S).
3. New starting compound: GDP => dGDP. dGDP + Thioredoxin disulfide + H2O <=> GDP + Thioredoxin (R02019, EC 1.17.4.1). Catalysed by ribonucleoside-diphosphate reductase subunit M1: RNR1; ribonucleoside-diphosphate reductase subunit M2: RNR2.
4. dGDP <=> dGTP. ATP + dGDP <=> ADP + dGTP (R01857, EC 2.7.4.6). Catalysed by nucleoside-diphosphate kinase: NDK1.
5. New starting compound: CDP => dCDP. dCDP + Thioredoxin disulfide + H2O <=> Thioredoxin + CDP (R02024, EC 1.17.4.1). Catalysed by ribonucleoside-diphosphate reductase subunit M1: RNR1; ribonucleoside-diphosphate reductase subunit M2: RNR2.
6. dCDP <=> dCTP. ATP + dCDP <=> ADP + dCTP (R02326, EC 2.7.4.6). Catalysed by nucleoside-diphosphate kinase: NDK1.
7. New starting compound: UDP <=> dUDP. dUDP + Thioredoxin disulfide + H2O <=> Thioredoxin + UDP (R02018, EC 1.17.4.1). Catalysed by ribonucleoside-diphosphate reductase subunit M1: RNR1; ribonucleoside-diphosphate reductase subunit M2: RNR2.
8. dUDP <=> dUTP. ATP + dUDP <=> ADP + dUTP (R02331, EC 2.7.4.6). Catalysed by nucleoside-diphosphate kinase: NDK1.

## Reaction sequence 2 (genes listed for only part of it)
1. AMP => IMP. AMP + H2O <=> IMP + Ammonia (R00181, EC 3.5.4.6). Catalysed by AMP deaminase: AMD1 (ACHE_80225A).
2. IMP => Inosine. IMP + H2O <=> Inosine + Orthophosphate (R01126, EC 3.1.3.99, 3.1.3.-). Catalysed by IMP and pyridine-specific 5'-nucleotidase: ISN1 (ACHE_51268S).
3. From the substrate of step 1: AMP => Adenosine. Reaction R00183.
4. Adenosine => Inosine. Adenosine + H2O <=> Inosine + Ammonia (R01560, EC 3.5.4.4). Catalysed by adenosine deaminase CECR1: ACHE_10549S, ACHE_60147S.
5. Inosine <=> Hypoxanthine. Inosine + Orthophosphate <=> Hypoxanthine + alpha-D-Ribose 1-phosphate (R01863, EC 2.4.2.1). Catalysed by purine-nucleoside phosphorylase: ACHE_50274S.
6. Hypoxanthine => Xanthine. Hypoxanthine + NAD+ + H2O <=> Xanthine + NADH + H+ (R01768, EC 1.17.1.4). Catalysed by xanthine dehydrogenase/oxidase: ACHE_10608S, ACHE_30019A. Alternatively: Hypoxanthine + Oxygen + H2O <=> Xanthine + Hydrogen peroxide (R01769, EC 1.17.3.2). Catalysed by xanthine dehydrogenase/oxidase: ACHE_10608S, ACHE_30019A.
7. Xanthine => Urate. Xanthine + NAD+ + H2O <=> Urate + NADH + H+ (R02103, EC 1.17.1.4). Catalysed by xanthine dehydrogenase/oxidase: ACHE_10608S, ACHE_30019A. Alternatively: Xanthine + H2O + Oxygen <=> Urate + Hydrogen peroxide (R02107, EC 1.17.3.2). Catalysed by xanthine dehydrogenase/oxidase: ACHE_10608S, ACHE_30019A.

## Reaction sequence 3
1. IMP => N6-(1,2-Dicarboxyethyl)-AMP. GTP + IMP + L-Aspartate <=> GDP + Orthophosphate + N6-(1,2-Dicarboxyethyl)-AMP (R01135, EC 6.3.4.4). Catalysed by adenylosuccinate synthase: ACHE_30686A.
2. N6-(1,2-Dicarboxyethyl)-AMP => AMP. N6-(1,2-Dicarboxyethyl)-AMP <=> Fumarate + AMP (R01083, EC 4.3.2.2). Catalysed by adenylosuccinate lyase: ADE13 (ACHE_40674S).
3. AMP <=> ADP. ATP + AMP <=> 2 ADP (R00127, EC 2.7.4.3). Catalysed by adenylate kinase: ADK1 (ACHE_11261S); adenylate kinase: FAP7 (ACHE_11226S). Alternatively: Nucleoside triphosphate + AMP <=> NDP + ADP (R00333, EC 2.7.4.10). Catalysed by nucleoside-triphosphate--adenylate kinase: ACHE_11731A.
4. ADP <=> ATP. ATP + NDP <=> ADP + Nucleoside triphosphate (R00331, EC 2.7.4.6). Catalysed by nucleoside-diphosphate kinase: NDK1.

## Reaction sequence 4
1. IMP => Xanthosine 5'-phosphate. IMP + NAD+ + H2O <=> Xanthosine 5'-phosphate + NADH + H+ (R01130, EC 1.1.1.205). Catalysed by IMP dehydrogenase: ACHE_20708S.
2. Xanthosine 5'-phosphate => GMP. ATP + Xanthosine 5'-phosphate + Ammonia <=> AMP + Diphosphate + GMP (R01230, EC 6.3.5.2). Catalysed by GMP synthase (glutamine-hydrolysing): GUA1 (ACHE_41337A). Alternatively: ATP + Xanthosine 5'-phosphate + L-Glutamine + H2O <=> AMP + Diphosphate + GMP + L-Glutamate (R01231, EC 6.3.5.2). Catalysed by GMP synthase (glutamine-hydrolysing): GUA1.
3. GMP <=> GDP. ATP + GMP <=> ADP + GDP (R00332, EC 2.7.4.8). Catalysed by guanylate kinase: ACHE_11822S, GUK1 (ACHE_31000A).
4. GDP <=> GTP. ATP + GDP <=> ADP + GTP (R00330, EC 2.7.4.6). Catalysed by nucleoside-diphosphate kinase: NDK1.

## Reaction sequence 5
1. UMP <=> UDP. ATP + UMP <=> ADP + UDP (R00158, EC 2.7.4.14). Catalysed by UMP-CMP kinase: ACHE_40228S.
2. UDP <=> UTP. ATP + UDP <=> ADP + UTP (R00156, EC 2.7.4.6). Catalysed by nucleoside-diphosphate kinase: NDK1.
3. UTP => CTP. ATP + UTP + Ammonia <=> ADP + Orthophosphate + CTP (R00571, EC 6.3.4.2). Catalysed by CTP synthase: URA7 (ACHE_41053A). Alternatively: ATP + UTP + L-Glutamine + H2O <=> ADP + Orthophosphate + CTP + L-Glutamate (R00573, EC 6.3.4.2). Catalysed by CTP synthase: URA7.
4. CTP <=> CDP. ATP + CDP <=> ADP + CTP (R00570, EC 2.7.4.6). Catalysed by nucleoside-diphosphate kinase: NDK1.

## Reaction sequence 6 (genes listed for only part of it)
1. UDP <=> dUDP. Reaction R02018 (RNR1, RNR2), as in step 7 of reaction sequence 1.
2. dUDP <=> dUTP. Reaction R02331 (NDK1), as in step 8 of reaction sequence 1.
3. dUTP => dUMP. Reaction R02100.
4. dUMP => dTMP. dUMP + 5,10-Methylenetetrahydrofolate <=> Dihydrofolate + dTMP (R02101, EC 2.1.1.45). Catalysed by thymidylate synthase: TMP1 (ACHE_31089S).
5. dTMP => dTDP. ATP + dTMP <=> ADP + dTDP (R02094, EC 2.7.4.9). Catalysed by dTMP kinase: CDC8 (ACHE_50696S).
6. dTDP <=> dTTP. ATP + dTDP <=> ADP + dTTP (R02093, EC 2.7.4.6). Catalysed by nucleoside-diphosphate kinase: NDK1.

## Reaction sequence 7 (genes listed for only part of it)
1. GMP => Guanosine. Reaction R01227.
2. Guanosine <=> Guanine. Guanosine + Orthophosphate <=> Guanine + alpha-D-Ribose 1-phosphate (R02147, EC 2.4.2.1). Catalysed by purine-nucleoside phosphorylase: ACHE_50274S.
3. Guanine => Xanthine. Guanine + H2O <=> Xanthine + Ammonia (R01676, EC 3.5.4.3). Catalysed by guanine deaminase: ACHE_31201A.
4. Xanthine => Urate. Reaction R02103 (ACHE_10608S, ACHE_30019A), as in step 7 of reaction sequence 2. Alternatively: Reaction R02107 (ACHE_10608S, ACHE_30019A), as in step 7 of reaction sequence 2.

## Further reactions
ADP => AMP. ADP + H2O <=> AMP + Orthophosphate (R00122, EC 3.6.1.5). Catalysed by Golgi apyrase: YND1 (ACHE_41091A).
Adenine <=> AMP. AMP + Diphosphate <=> Adenine + 5-Phospho-alpha-D-ribose 1-diphosphate (R00190, EC 2.4.2.7). Catalysed by adenine phosphoribosyltransferase: APT1 (ACHE_70588S).
Adenine => Hypoxanthine. Adenine + H2O <=> Hypoxanthine + Ammonia (R01244, EC 3.5.4.2). Catalysed by adenine deaminase: AAH1 (ACHE_50917S).
GDP => GMP. GDP + H2O <=> GMP + Orthophosphate (R00328, EC 3.6.1.5). Catalysed by Golgi apyrase: YND1.
dGMP => Deoxyguanosine. dGMP + H2O <=> Deoxyguanosine + Orthophosphate (R01968, EC 3.1.3.89). Catalysed by 5'-deoxynucleotidase: ACHE_40925S.
Deoxyguanosine <=> Guanine. Deoxyguanosine + Orthophosphate <=> Guanine + 2-Deoxy-D-ribose 1-phosphate (R01969, EC 2.4.2.1). Catalysed by purine-nucleoside phosphorylase: ACHE_50274S.
dGMP <=> dGDP. ATP + dGMP <=> ADP + dGDP (R02090, EC 2.7.4.8). Catalysed by guanylate kinase: ACHE_11822S, GUK1.
CDP => CMP. CDP + H2O <=> CMP + Orthophosphate (R00514, EC 3.6.1.5). Catalysed by Golgi apyrase: YND1.
Cytosine => Uracil. Cytosine + H2O <=> Uracil + Ammonia (R00974, EC 3.5.4.1). Catalysed by cytosine/creatinine deaminase: FCY1 (ACHE_11691S).
Uracil => UMP. UMP + Diphosphate <=> Uracil + 5-Phospho-alpha-D-ribose 1-diphosphate (R00966, EC 2.4.2.9). Catalysed by uracil phosphoribosyltransferase: FUR1 (ACHE_11236S), ACHE_60384S.
Uridine => UMP. ATP + Uridine <=> ADP + UMP (R00964, EC 2.7.1.48). Catalysed by uridine kinase: URK1 (ACHE_80339S).
Uridine => UMP. GTP + Uridine <=> GDP + UMP (R00968, EC 2.7.1.48). Catalysed by uridine kinase: URK1.
Uridine => Uracil. Uridine + H2O <=> Uracil + D-Ribose (R01080, EC 3.2.2.3). Catalysed by uridine nucleosidase: URH1 (ACHE_11494S).
Cytidine => CMP. ATP + Cytidine <=> ADP + CMP (R00513, EC 2.7.1.48). Catalysed by uridine kinase: URK1.
CMP <=> CDP. ATP + CMP <=> ADP + CDP (R00512, EC 2.7.4.14). Catalysed by UMP-CMP kinase: ACHE_40228S.
Cytidine => CMP. GTP + Cytidine <=> GDP + CMP (R00517, EC 2.7.1.48). Catalysed by uridine kinase: URK1.
dCMP => dUMP. dCMP + H2O <=> dUMP + Ammonia (R01663, EC 3.5.4.12). Catalysed by dCMP deaminase: DCD1 (ACHE_80233S).
dUMP => dUDP. ATP + dUMP <=> ADP + dUDP (R02098, EC 2.7.4.9). Catalysed by dTMP kinase: CDC8.
dUMP => Deoxyuridine. dUMP + H2O <=> Deoxyuridine + Orthophosphate (R02102, EC 3.1.3.89). Catalysed by 5'-deoxynucleotidase: ACHE_40925S.
dCMP => Deoxycytidine. dCMP + H2O <=> Deoxycytidine + Orthophosphate (R01664, EC 3.1.3.89). Catalysed by 5'-deoxynucleotidase: ACHE_40925S.
dCMP <=> dCDP. ATP + dCMP <=> ADP + dCDP (R01665, EC 2.7.4.14). Catalysed by UMP-CMP kinase: ACHE_40228S.
dTMP => Thymidine. dTMP + H2O <=> Thymidine + Orthophosphate (R01569, EC 3.1.3.89). Catalysed by 5'-deoxynucleotidase: ACHE_40925S.
dTDP => dTMP. dTDP + H2O <=> dTMP + Orthophosphate (R02092, EC 3.6.1.5). Catalysed by Golgi apyrase: YND1.
dTTP => dTDP. dTTP + H2O <=> dTDP + Orthophosphate (R02095, EC 3.6.1.5). Catalysed by Golgi apyrase: YND1.
Adenosine <=> AMP. ATP + Adenosine <=> ADP + AMP (R00185, EC 2.7.1.20). Catalysed by adenosine kinase: ADO1 (ACHE_20505S).
Adenosine <=> Adenine. Adenosine + Orthophosphate <=> Adenine + alpha-D-Ribose 1-phosphate (R01561, EC 2.4.2.1). Catalysed by purine-nucleoside phosphorylase: ACHE_50274S.
Xanthosine <=> Xanthine. Xanthosine + Orthophosphate <=> Xanthine + alpha-D-Ribose 1-phosphate (R02297, EC 2.4.2.1). Catalysed by purine-nucleoside phosphorylase: ACHE_50274S.
ATP => ADP. ATP + H2O <=> ADP + Orthophosphate (R00086, EC 3.6.1.5). Catalysed by Golgi apyrase: YND1.
GTP => GDP. GTP + H2O <=> GDP + Orthophosphate (R00335, EC 3.6.1.5). Catalysed by Golgi apyrase: YND1.
UTP => UDP. UTP + H2O <=> UDP + Orthophosphate (R00159, EC 3.6.1.5). Catalysed by Golgi apyrase: YND1.
CTP => CDP. CTP + H2O <=> CDP + Orthophosphate (R00569, EC 3.6.1.5). Catalysed by Golgi apyrase: YND1.
XTP => Xanthosine 5'-phosphate. XTP + H2O <=> Xanthosine 5'-phosphate + Diphosphate (R02720, EC 3.6.1.66). Catalysed by XTP/dITP diphosphohydrolase: HAM1 (ACHE_11227A).
dIDP <=> dITP. ATP + dIDP <=> ADP + dITP (R03530, EC 2.7.4.6). Catalysed by nucleoside-diphosphate kinase: NDK1.
dITP => 2'-Deoxyinosine 5'-phosphate. dITP + H2O <=> 2'-Deoxyinosine 5'-phosphate + Diphosphate (R03531, EC 3.6.1.66). Catalysed by XTP/dITP diphosphohydrolase: HAM1.
2'-Deoxyinosine 5'-phosphate => Deoxyinosine. 2'-Deoxyinosine 5'-phosphate + H2O <=> Deoxyinosine + Orthophosphate (R12958, EC 3.1.3.89). Catalysed by 5'-deoxynucleotidase: ACHE_40925S.
Deoxyinosine <=> Hypoxanthine. Deoxyinosine + Orthophosphate <=> Hypoxanthine + 2-Deoxy-D-ribose 1-phosphate (R02748, EC 2.4.2.1). Catalysed by purine-nucleoside phosphorylase: ACHE_50274S.
ITP => IDP. ITP + H2O <=> IDP + Orthophosphate (R00719, EC 3.6.1.5). Catalysed by Golgi apyrase: YND1.
IDP <=> ITP. ATP + IDP <=> ADP + ITP (R00722, EC 2.7.4.6). Catalysed by nucleoside-diphosphate kinase: NDK1.
IDP => IMP. IDP + H2O <=> IMP + Orthophosphate (R00961, EC 3.6.1.5). Catalysed by Golgi apyrase: YND1.
dAMP <=> dADP. ATP + dAMP <=> ADP + dADP (R01547, EC 2.7.4.3). Catalysed by adenylate kinase: ADK1; adenylate kinase: FAP7.
dAMP => Deoxyadenosine. dAMP + H2O <=> Deoxyadenosine + Orthophosphate (R02088, EC 3.1.3.89). Catalysed by 5'-deoxynucleotidase: ACHE_40925S.
Deoxyadenosine => Deoxyinosine. Deoxyadenosine + H2O <=> Deoxyinosine + Ammonia (R02556, EC 3.5.4.4). Catalysed by adenosine deaminase CECR1: ACHE_10549S, ACHE_60147S.
Deoxyadenosine <=> Adenine. Deoxyadenosine + Orthophosphate <=> Adenine + 2-Deoxy-D-ribose 1-phosphate (R02557, EC 2.4.2.1). Catalysed by purine-nucleoside phosphorylase: ACHE_50274S.

Name of this pathway: Nucleotide metabolism - Aspergillus chevalieri
KEGG pathway ache01232
Class: Pathway map

## Modules complete in this genome
Adenine ribonucleotide biosynthesis, IMP => ADP,ATP (M00049)
Guanine ribonucleotide biosynthesis, IMP => GDP,GTP (M00050)
Pyrimidine ribonucleotide biosynthesis, UMP => UDP/UTP,CDP/CTP (M00052)
Deoxyribonucleotide biosynthesis, ADP/GDP/CDP/UDP => dATP/dGTP/dCTP/dUTP (M00053)
Adenine ribonucleotide degradation, AMP => Urate (M00958)
